# Metabolic pathways - Nomia melanderi (Alkali bee) (part 8 of 9)
KEGG pathway nmea01100
Organism: Nomia melanderi (Alkali bee) (Eukaryotes > Animals > Insects > Hymenoptera)
The steps and any description are KEGG's general ones. This genome's genes are matched to them by orthology.

Further reactions:
L-Glutamate 5-semialdehyde <=> L-Glutamate. L-Glutamate 5-semialdehyde + NAD+ + H2O <=> L-Glutamate + NADH + H+ (R00245, EC 1.2.1.88). Catalysed by 1-pyrroline-5-carboxylate dehydrogenase: P5CDh1.
3'-Phosphoadenylyl sulfate <=> Adenylyl sulfate. 3'-Phosphoadenylyl sulfate + H2O <=> Adenylyl sulfate + Orthophosphate (R00508, EC 3.1.3.7). Catalysed by 3'(2'), 5'-bisphosphate nucleotidase: 116431694; Golgi-resident PAP phosphatase: 116430407.
D-Galactose <=> Galactitol. D-Galactose + NADH + H+ <=> Galactitol + NAD+ (R01093, EC 1.1.1.21). Catalysed by aldehyde reductase: 116431559, 116431577.
D-Galactose <=> Galactitol. D-Galactose + NADPH + H+ <=> Galactitol + NADP+ (R01095, EC 1.1.1.21). Catalysed by aldehyde reductase: 116431559, 116431577.
Lactose <=> alpha-D-Glucose + D-Galactose. Lactose + H2O <=> alpha-D-Glucose + D-Galactose (R01678, EC 3.2.1.23). Catalysed by beta-galactosidase: 116429293.
1-Alkyl-2-acylglycerol <=> 1-Alkyl-2-acylglycerophosphoethanolamine. CDP-ethanolamine + 1-Alkyl-2-acylglycerol <=> CMP + 1-Alkyl-2-acylglycerophosphoethanolamine (R06364, EC 2.7.8.1). Catalysed by ethanolaminephosphotransferase: 116426039; choline/ethanolamine phosphotransferase: bbc.
sn-Glycerol 3-phosphate <=> Glycerone phosphate. sn-Glycerol 3-phosphate + NAD+ <=> Glycerone phosphate + NADH + H+ (R00842, EC 1.1.1.8). Catalysed by glycerol-3-phosphate dehydrogenase (NAD+): 116433805, Gpdh1 (116433835).
sn-Glycerol 3-phosphate <=> Glycerol. ATP + Glycerol <=> ADP + sn-Glycerol 3-phosphate (R00847, EC 2.7.1.30). Catalysed by glycerol kinase: 116429035, 116430015, Gk1 (116434885).
sn-Glycerol 3-phosphate <=> Glycerone phosphate. sn-Glycerol 3-phosphate + FAD <=> Glycerone phosphate + FADH2 (R00848, EC 1.1.5.3). Catalysed by glycerol-3-phosphate dehydrogenase: Gpo1 (116426052).
Acylglycerone phosphate <=> O-Alkylglycerone phosphate. Acylglycerone phosphate + Long-chain alcohol <=> O-Alkylglycerone phosphate + Long-chain acid anion (R04311, EC 2.5.1.26). Catalysed by alkyldihydroxyacetonephosphate synthase: Agps (116432932).
1-Alkyl-2-acetyl-sn-glycerol <=> 2-Acetyl-1-alkyl-sn-glycero-3-phosphocholine. CDP-choline + 1-Alkyl-2-acetyl-sn-glycerol <=> CMP + 2-Acetyl-1-alkyl-sn-glycero-3-phosphocholine (R04321, EC 2.7.8.2). Catalysed by choline/ethanolamine phosphotransferase: bbc.
2-Acetyl-1-alkyl-sn-glycero-3-phosphocholine <=> 1-Organyl-2-lyso-sn-glycero-3-phosphocholine. Acetyl-CoA + 1-Organyl-2-lyso-sn-glycero-3-phosphocholine <=> CoA + 2-Acetyl-1-alkyl-sn-glycero-3-phosphocholine (R03437, EC 2.3.1.67). Catalysed by lysophosphatidylcholine acyltransferase / lyso-PAF acetyltransferase: LPCAT (116424192).
1-Organyl-2-lyso-sn-glycero-3-phosphocholine <=> 1-Radyl-2-acyl-sn-glycero-3-phosphocholine. Acyl-CoA + 1-Organyl-2-lyso-sn-glycero-3-phosphocholine <=> CoA + 1-Radyl-2-acyl-sn-glycero-3-phosphocholine (R03438, EC 2.3.1.23). Catalysed by lysophosphatidylcholine acyltransferase / lyso-PAF acetyltransferase: LPCAT.
1-Organyl-2-lyso-sn-glycero-3-phosphocholine <=> 1-Radyl-2-acyl-sn-glycero-3-phosphocholine. 1-Radyl-2-acyl-sn-glycero-3-phosphocholine + H2O <=> 1-Organyl-2-lyso-sn-glycero-3-phosphocholine + Carboxylate (R07387, EC 3.1.1.4). Catalysed by secretory phospholipase A2: 116426717, GXIVsPLA2, 116427502, 116429520; calcium-independent phospholipase A2: iPLA2-VIA.
2-Acetyl-1-alkyl-sn-glycero-3-phosphocholine <=> 1-Organyl-2-lyso-sn-glycero-3-phosphocholine. 2-Acetyl-1-alkyl-sn-glycero-3-phosphocholine + H2O <=> 1-Organyl-2-lyso-sn-glycero-3-phosphocholine + Acetate (R04452, EC 3.1.1.47). Catalysed by platelet-activating factor acetylhydrolase IB subunit alpha: Lis-1 (116428946).
1,2-Diacyl-sn-glycerol <=> Phosphatidate. ATP + 1,2-Diacyl-sn-glycerol <=> ADP + Phosphatidate (R02240, EC 2.7.1.107). Catalysed by diacylglycerol kinase (ATP): Dgk (116424726), 116426204, Dgkepsilon (116428092), rdgA (116429759), 116434028.
N-Acetyl-D-glucosamine 6-phosphate <=> D-Glucosamine 6-phosphate. N-Acetyl-D-glucosamine 6-phosphate + H2O <=> D-Glucosamine 6-phosphate + Acetate (R02059, EC 3.5.1.25). Catalysed by N-acetylglucosamine-6-phosphate deacetylase: 116434249.
cis-4-Hydroxy-D-proline <=> 1-Pyrroline-4-hydroxy-2-carboxylate. cis-4-Hydroxy-D-proline + Oxygen <=> 1-Pyrroline-4-hydroxy-2-carboxylate + Hydrogen peroxide (R04221, EC 1.4.3.3). Catalysed by D-amino-acid oxidase: 116430153.
3-(Methylthio)propanoate <=> 1,2-Dihydroxy-5-(methylthio)pent-1-en-3-one. 1,2-Dihydroxy-5-(methylthio)pent-1-en-3-one + Oxygen <=> 3-(Methylthio)propanoate + Formate + CO (R07363, EC 1.13.11.53). Catalysed by 1,2-dihydroxy-3-keto-5-methylthiopentene dioxygenase: Adi1.
Phytic acid <=> 1-Diphosinositol pentakisphosphate. ATP + Phytic acid <=> ADP + 1-Diphosinositol pentakisphosphate (R05799, EC 2.7.4.24). Catalysed by inositol-hexakisphosphate/diphosphoinositol-pentakisphosphate 1-kinase: l(1)G0196 (116427118).
1-Diphosinositol pentakisphosphate <=> 1D-myo-Inositol 1,5-bis(diphosphate) 2,3,4,6-tetrakisphosphate. ATP + 1-Diphosinositol pentakisphosphate <=> ADP + 1D-myo-Inositol 1,5-bis(diphosphate) 2,3,4,6-tetrakisphosphate (R10548, EC 2.7.4.21). Catalysed by inositol-hexakisphosphate 5-kinase: 116429343.
Phytic acid <=> 5-PP-InsP5. ATP + Phytic acid <=> ADP + 5-PP-InsP5 (R09087, EC 2.7.4.21). Catalysed by inositol-hexakisphosphate 5-kinase: 116429343.
5-PP-InsP5 <=> 1D-myo-Inositol 1,5-bis(diphosphate) 2,3,4,6-tetrakisphosphate. ATP + 5-PP-InsP5 <=> ADP + 1D-myo-Inositol 1,5-bis(diphosphate) 2,3,4,6-tetrakisphosphate (R08964, EC 2.7.4.24). Catalysed by inositol-hexakisphosphate/diphosphoinositol-pentakisphosphate 1-kinase: l(1)G0196.
1-Acylglycerol <=> 1-Acyl-sn-glycerol 3-phosphate. ATP + 1-Acylglycerol <=> ADP + 1-Acyl-sn-glycerol 3-phosphate (R02757, EC 2.7.1.94). Catalysed by acylglycerol kinase: Mulk (116427308).
1-Acylglycerol <=> 1,2-Diacyl-sn-glycerol. Acyl-CoA + 1-Acylglycerol <=> CoA + 1,2-Diacyl-sn-glycerol (R03755, EC 2.3.1.22). Catalysed by 2-acylglycerol O-acyltransferase 2: 116432807.
1-Acylglycerol <=> 1,2-Diacyl-sn-glycerol. 2,3-Dehydroacyl-CoA + 1-Acylglycerol <=> CoA + 1,2-Diacyl-sn-glycerol (R03756, EC 2.3.1.22). Catalysed by 2-acylglycerol O-acyltransferase 2: 116432807.
Globotriaosylceramide <=> Globoside. H2O + Globoside <=> N-Acetyl-D-galactosamine + Globotriaosylceramide (R05963, EC 3.2.1.52). Catalysed by hexosaminidase: Hexo1.
Globoside <=> IV4-alpha-Gal-Gb4Cer. UDP-D-galactose + Globoside <=> UDP + IV4-alpha-Gal-Gb4Cer (R11376, EC 2.4.1.228). Catalysed by lactosylceramide 4-alpha-galactosyltransferase: 116425188.
NORint <=> NOR2 antigen. UDP-D-galactose + NORint <=> UDP + NOR2 antigen (R11377, EC 2.4.1.228). Catalysed by lactosylceramide 4-alpha-galactosyltransferase: 116425188.
GM2 <=> GM1. GM1 + H2O <=> GM2 + D-Galactose (R06010, EC 3.2.1.23). Catalysed by beta-galactosidase: 116429293.
GM3 <=> GM2. GM2 + H2O <=> GM3 + N-Acetyl-D-galactosamine (R06004, EC 3.2.1.52). Catalysed by hexosaminidase: Hexo1.
Phosphatidylethanolamine <=> Phosphatidate. Phosphatidylethanolamine + H2O <=> Ethanolamine + Phosphatidate (R02051, EC 3.1.4.4). Catalysed by phospholipase D1/2: Pld; phospholipase D3/4: 116429851.
CDP-diacylglycerol <=> Phosphatidylglycerophosphate. CDP-diacylglycerol + sn-Glycerol 3-phosphate <=> CMP + Phosphatidylglycerophosphate (R01801, EC 2.7.8.5). Catalysed by CDP-diacylglycerol---glycerol-3-phosphate 3-phosphatidyltransferase: PGS1 (116429050).
CDP-diacylglycerol + Phosphatidylglycerol <=> Cardiolipin. Phosphatidylglycerol + CDP-diacylglycerol <=> Cardiolipin + CMP (R02030, EC 2.7.8.41). Catalysed by cardiolipin synthase (CMP-forming): CLS (116427456).
D-Glucose 6-phosphate <=> D-Glucose. ATP + D-Glucose <=> ADP + D-Glucose 6-phosphate (R00299, EC 2.7.1.1). Catalysed by hexokinase: Hex-A.
D-Glucose 6-phosphate <=> D-Fructose 6-phosphate (R00771, EC 5.3.1.9). Catalysed by glucose-6-phosphate isomerase: Pgi.
D-Glucose 6-phosphate <=> 1D-myo-Inositol 3-phosphate (R07324, EC 5.5.1.4). Catalysed by myo-inositol-1-phosphate synthase: Inos (116426253).
D-Ornithine <=> 5-Amino-2-oxopentanoic acid. D-Ornithine + H2O + Oxygen <=> 5-Amino-2-oxopentanoic acid + Ammonia + Hydrogen peroxide (R02457, EC 1.4.3.3). Catalysed by D-amino-acid oxidase: 116430153.
Lactosylceramide <=> Glucosylceramide. Lactosylceramide + H2O <=> Glucosylceramide + D-Galactose (R03355, EC 3.2.1.23). Catalysed by beta-galactosidase: 116429293.
Lactosylceramide sulfate <=> Gangliotriaosylceramide-II3 sulfate. Gangliotriaosylceramide-II3 sulfate + H2O <=> Lactosylceramide sulfate + N-Acetyl-D-galactosamine (R12963, EC 3.2.1.52). Catalysed by hexosaminidase: Hexo1.
Glutathione <=> Cys-Gly. Glutathione + H2O <=> Cys-Gly + L-Glutamate (R00494, EC 3.4.19.13). Catalysed by gamma-glutamyltranspeptidase / glutathione hydrolase / leukotriene-C4 hydrolase: 116423840, 116430564.
Cys-Gly <=> Glycine + L-Cysteine. Cys-Gly + H2O <=> L-Cysteine + Glycine (R00899, EC 3.4.11.1, 3.4.11.2). Catalysed by leucyl aminopeptidase: Dip-B (116433431); aminopeptidase N: 116426477, superdeath (116434126).
Glutathione <=> (5-L-Glutamyl)-L-amino acid. Glutathione + L-Amino acid <=> Cys-Gly + (5-L-Glutamyl)-L-amino acid (R01262, EC 2.3.2.2). Catalysed by gamma-glutamyltranspeptidase / glutathione hydrolase / leukotriene-C4 hydrolase: 116423840, 116430564.
(5-L-Glutamyl)-L-amino acid <=> 5-Oxoproline. (5-L-Glutamyl)-L-amino acid <=> 5-Oxoproline + L-Amino acid (R03749, EC 4.3.2.9). Catalysed by gamma-glutamylcyclotransferase: 116425686.
Glutathione <=> R-S-Glutathione. RX + Glutathione <=> Halide + R-S-Glutathione (R03522, EC 2.5.1.18). Catalysed by glutathione S-transferase: 116425444, 116425627, 116425635, 116426688, gfzf (116427223), 116430257; prostaglandin-H2 D-isomerase / glutathione transferase: 116431257, 116431295, 116431296, GstS4 (116434222).
R-S-Glutathione <=> R-S-Cysteinylglycine. R-S-Glutathione + H2O <=> R-S-Cysteinylglycine + L-Glutamate (R03916, EC 2.3.2.2). Catalysed by gamma-glutamyltranspeptidase / glutathione hydrolase / leukotriene-C4 hydrolase: 116423840, 116430564.
R-S-Cysteinylglycine <=> S-Substituted L-cysteine. R-S-Cysteinylglycine + H2O <=> S-Substituted L-cysteine + Glycine (R04951, EC 3.4.11.1, 3.4.11.2). Catalysed by leucyl aminopeptidase: Dip-B; aminopeptidase N: 116426477, superdeath.
Glutathione <=> 5-Oxoproline + Cys-Gly. Glutathione <=> Cys-Gly + 5-Oxoproline (R11861, EC 4.3.2.7). Catalysed by glutathione-specific gamma-glutamylcyclotransferase: 116424616, 116434789.
Glutathione disulfide <=> Glutathione. Insulin + 2 Glutathione <=> Reduced insulin + Glutathione disulfide (R02824, EC 1.8.4.2). Catalysed by protein-disulfide reductase (glutathione): 116424367.
Glutathione disulfide <=> Glutathione. Lipid hydroperoxide + 2 Glutathione <=> Lipid + Glutathione disulfide + 2 H2O (R03167, EC 1.11.1.12). Catalysed by phospholipid-hydroperoxide glutathione peroxidase: 116432653.
Glutathione disulfide <=> Glutathione. Protein dithiol + Glutathione disulfide <=> Protein disulfide + 2 Glutathione (R03915, EC 1.8.4.2). Catalysed by protein-disulfide reductase (glutathione): 116424367.
Glutathione disulfide <=> Glutathione. Pyrimidodiazepine + Glutathione disulfide + H2O <=> 6-Pyruvoyltetrahydropterin + 2 Glutathione (R03984, EC 1.5.4.1). Catalysed by pyrimidodiazepine synthase: 116424254.
Glutathione disulfide <=> Glutathione. 2 Glutathione + ROOH <=> Glutathione disulfide + H2O + ROH (R12578, EC 1.11.1.27). Catalysed by peroxiredoxin 6: Prx6a.
Lc4Cer <=> IV2Fuc-Lc4Cer. GDP-L-fucose + Lc4Cer <=> GDP + IV2Fuc-Lc4Cer (R06156, EC 2.4.1.69). Catalysed by galactoside 2-L-fucosyltransferase 1/2: 116431575.
(Gal)3 (Glc)1 (GlcNAc)1 (Cer)1 <=> Type IB glycolipid. GDP-L-fucose + G00038 <=> GDP + Type IB glycolipid (R06170, EC 2.4.1.69). Catalysed by galactoside 2-L-fucosyltransferase 1/2: 116431575.
IV3Gala-nLc4-Cer <=> Type II B antigen. GDP-L-fucose + IV3Gala-nLc4-Cer <=> GDP + Type II B antigen (R06027, EC 2.4.1.-). Catalysed by galactoside 2-L-fucosyltransferase 1/2: 116431575.
Paragloboside <=> IV2Fuc-nLc4Cer. GDP-L-fucose + Paragloboside <=> GDP + IV2Fuc-nLc4Cer (R06024, EC 2.4.1.69). Catalysed by galactoside 2-L-fucosyltransferase 1/2: 116431575.
Paragloboside <=> IV4Gala-nLc4-Cer. UDP-D-galactose + Paragloboside <=> UDP + IV4Gala-nLc4-Cer (R11375, EC 2.4.1.228). Catalysed by lactosylceramide 4-alpha-galactosyltransferase: 116425188.
Dolichyl diphosphate <=> Dolichyl phosphate. Dolichyl diphosphate + H2O <=> Dolichyl phosphate + Orthophosphate (R01004, EC 3.6.1.43). Catalysed by dolichyldiphosphatase: 116427130.
Pyridoxal <=> Pyridoxal phosphate. Pyridoxal phosphate + H2O <=> Pyridoxal + Orthophosphate (R00173, EC 3.1.3.74). Catalysed by pyridoxal phosphate phosphatase PHOSPHO2: 116430312.
L-Asparagine <=> L-Aspartate. L-Asparagine + H2O <=> L-Aspartate + Ammonia (R00485, EC 3.5.1.1). Catalysed by L-asparaginase / beta-aspartyl-peptidase: 116433499.
L-Asparagine <=> L-Aspartate. ATP + L-Aspartate + L-Glutamine + H2O <=> AMP + Diphosphate + L-Asparagine + L-Glutamate (R00578, EC 6.3.5.4). Catalysed by asparagine synthase (glutamine-hydrolysing): AsnS (116434002).
IDP <=> IMP. IDP + H2O <=> IMP + Orthophosphate (R00961, EC 3.6.1.6). Catalysed by ectonucleoside triphosphate diphosphohydrolase 5/6: NTPase; soluble calcium-activated nucleotidase 1: 116425319.
ITP <=> IMP. ITP + H2O <=> IMP + Diphosphate (R00720, EC 3.6.1.66). Catalysed by XTP/dITP diphosphohydrolase: 116428451.
ITP <=> IDP. ATP + IDP <=> ADP + ITP (R00722, EC 2.7.4.6). Catalysed by nucleoside-diphosphate kinase: awd, nmdyn-D7, 116435203.
Ethanol <=> Acetaldehyde. Ethanol + NADP+ <=> Acetaldehyde + NADPH + H+ (R00746, EC 1.1.1.2). Catalysed by alcohol dehydrogenase (NADP+): 116427475, 116431848.
Ethanol <=> Acetaldehyde. Ethanol + NAD+ <=> Acetaldehyde + NADH + H+ (R00754, EC 1.1.1.1). Catalysed by S-(hydroxymethyl)glutathione dehydrogenase / alcohol dehydrogenase: Fdh.
D-Sorbitol <=> D-Fructose. D-Sorbitol + NAD+ <=> D-Fructose + NADH + H+ (R00875, EC 1.1.1.14). Catalysed by L-iditol 2-dehydrogenase: 116430310.
P1,P4-Bis(5'-uridyl) tetraphosphate <=> UTP. P1,P4-Bis(5'-uridyl) tetraphosphate + H2O <=> UTP + UMP (R00969, EC 3.6.1.17). Catalysed by bis(5'-nucleosidyl)-tetraphosphatase: Apf.
Dolichyl phosphate D-mannose <=> GDP-mannose + Dolichyl phosphate. GDP-mannose + Dolichyl phosphate <=> GDP + Dolichyl phosphate D-mannose (R01009, EC 2.4.1.83). Catalysed by dolichol-phosphate mannosyltransferase: Dpm1 (116431285); dolichol phosphate-mannose biosynthesis regulatory protein: 116430197.
D-Ribose <=> D-Ribose 5-phosphate. ATP + D-Ribose <=> ADP + D-Ribose 5-phosphate (R01051, EC 2.7.1.15). Catalysed by ribokinase: 116431890.
ADP-ribose <=> D-Ribose 5-phosphate. ADP-ribose + H2O <=> AMP + D-Ribose 5-phosphate (R01054, EC 3.6.1.13). Catalysed by ADP-ribose diphosphatase: 116428544.
Histamine <=> L-Histidine. L-Histidine <=> Histamine + CO2 (R01167, EC 4.1.1.22). Catalysed by histidine decarboxylase: Hdc (116424723).
P1,P4-Bis(5'-guanosyl) tetraphosphate <=> GTP. P1,P4-Bis(5'-guanosyl) tetraphosphate + H2O <=> GTP + GMP (R01232, EC 3.6.1.17). Catalysed by bis(5'-nucleosidyl)-tetraphosphatase: Apf.
Acyl-[acyl-carrier protein] <=> trans-2,3-Dehydroacyl-[acyl-carrier protein]. Acyl-[acyl-carrier protein] + NADP+ <=> trans-2,3-Dehydroacyl-[acyl-carrier protein] + NADPH + H+ (R01404, EC 1.3.1.-). Catalysed by fatty acid synthase, animal type: 116426715, FASN1; mitochondrial enoyl-[acyl-carrier protein] reductase / trans-2-enoyl-CoA reductase: 116429039.
D-Xylose <=> D-Xylonolactone. D-Xylose + NADP+ <=> D-Xylonolactone + NADPH + H+ (R01430, EC 1.1.1.179). Catalysed by dihydrodiol dehydrogenase / D-xylose 1-dehydrogenase (NADP): 116431184.
D-Xylose <=> Xylitol. Xylitol + NADP+ <=> D-Xylose + NADPH + H+ (R01431, EC 1.1.1.21). Catalysed by aldehyde reductase: 116431559, 116431577.
Cob(I)alamin <=> Cobamide coenzyme. ATP + Cob(I)alamin <=> Triphosphate + Cobamide coenzyme (R01492, EC 2.5.1.17). Catalysed by cob(I)alamin adenosyltransferase: 116431794.
Deoxycytidine <=> dCMP. dCMP + H2O <=> Deoxycytidine + Orthophosphate (R01664, EC 3.1.3.5, 3.1.3.89). Catalysed by 5'-nucleotidase: Nt5b; 5'-deoxynucleotidase: 116430895; 5'-nucleotidase: 116426969.
Deoxycytidine <=> dCMP. ATP + Deoxycytidine <=> ADP + dCMP (R01666, EC 2.7.1.145). Catalysed by deoxynucleoside kinase: dnk.
Pyridoxal <=> Pyridoxamine. Pyridoxamine + H2O + Oxygen <=> Pyridoxal + Ammonia + Hydrogen peroxide (R01710, EC 1.4.3.5). Catalysed by pyridoxamine 5'-phosphate oxidase: 116428447, 116428635.
Pyridoxal <=> Pyridoxine. Pyridoxine + Oxygen <=> Pyridoxal + Hydrogen peroxide (R01711, EC 1.4.3.5). Catalysed by pyridoxamine 5'-phosphate oxidase: 116428447, 116428635.
(R)-S-Lactoylglutathione <=> (R)-Lactate. (R)-S-Lactoylglutathione + H2O <=> Glutathione + (R)-Lactate (R01736, EC 3.1.2.6). Catalysed by hydroxyacylglutathione hydrolase: 116428898.
D-Sorbitol <=> alpha-D-Glucose. D-Sorbitol + NADP+ <=> alpha-D-Glucose + NADPH + H+ (R01787, EC 1.1.1.21). Catalysed by aldehyde reductase: 116431559, 116431577.
D-Glucosamine <=> D-Glucosamine 6-phosphate. ATP + D-Glucosamine <=> ADP + D-Glucosamine 6-phosphate (R01961, EC 2.7.1.1). Catalysed by hexokinase: Hex-A.
Imidazole-4-acetaldehyde <=> Imidazole-4-acetate. Imidazole-4-acetaldehyde + NAD+ + H2O <=> Imidazole-4-acetate + NADH + H+ (R04065, EC 1.2.1.3). Catalysed by aldehyde dehydrogenase (NAD+): Aldh, 116435209; aldehyde dehydrogenase family 7 member A1: Aldh7A1.
Methylimidazole acetaldehyde <=> Methylimidazoleacetic acid. Methylimidazole acetaldehyde + NAD+ + H2O <=> Methylimidazoleacetic acid + NADH + H+ (R04996, EC 1.2.1.5). Catalysed by aldehyde dehydrogenase (NAD(P)+): Aldh-III.
5alpha-Pregnane-3,20-dione <=> Progesterone. 5alpha-Pregnane-3,20-dione + NADP+ <=> Progesterone + NADPH + H+ (R02208, EC 1.3.1.22). Catalysed by 3-oxo-5-alpha-steroid 4-dehydrogenase 3 / polyprenol reductase: 116428930, 116428935.
Arachidonate <=> Phosphatidylcholine. Phosphatidylcholine + H2O <=> 1-Acyl-sn-glycero-3-phosphocholine + Arachidonate (R01317, EC 3.1.1.4). Catalysed by secretory phospholipase A2: 116426717, GXIVsPLA2, 116427502, 116429520; calcium-independent phospholipase A2: iPLA2-VIA.
Prostaglandin D2 <=> Prostaglandin H2. Prostaglandin H2 <=> Prostaglandin D2 (R02266, EC 5.3.99.2). Catalysed by prostaglandin-H2 D-isomerase / glutathione transferase: 116431257, 116431295, 116431296, GstS4.
Nicotinamide-beta-riboside <=> Nicotinamide. Nicotinamide-beta-riboside + Orthophosphate <=> Nicotinamide + alpha-D-Ribose 1-phosphate (R02294, EC 2.4.2.1). Catalysed by purine-nucleoside phosphorylase: 116424115.
Nicotinamide-beta-riboside <=> Nicotinamide D-ribonucleotide. Nicotinamide D-ribonucleotide + H2O <=> Nicotinamide-beta-riboside + Orthophosphate (R02323, EC 3.1.3.5). Catalysed by 5'-nucleotidase: Nt5b; 5'-nucleotidase: 116426969.
Nicotinamide-beta-riboside <=> Nicotinamide D-ribonucleotide. ATP + Nicotinamide-beta-riboside <=> ADP + Nicotinamide D-ribonucleotide (R02324, EC 2.7.1.22). Catalysed by nicotinamide/nicotinate riboside kinase: Nrk1.
Bilirubin <=> Bilirubin beta-diglucuronide. 2 UDP-glucuronate + Bilirubin <=> 2 UDP + Bilirubin beta-diglucuronide (R02389, EC 2.4.1.17). Catalysed by glucuronosyltransferase: 116425035, 116425206, 116425479, 116425480, 116425481, 116427780, 116428737, 116428812, 116428813, 116428822, 116428823, 116431255, 116431335, 116433332.
Bilirubin <=> Biliverdin. Bilirubin + NAD+ <=> Biliverdin + NADH + H+ (R02391, EC 1.3.1.24). Catalysed by biliverdin reductase / flavin reductase: 116423944.
Bilirubin <=> Biliverdin. Bilirubin + NADP+ <=> Biliverdin + NADPH + H+ (R02393, EC 1.3.1.24). Catalysed by biliverdin reductase / flavin reductase: 116423944.
Cysteamine <=> Hypotaurine. Cysteamine + Oxygen <=> Hypotaurine (R02467, EC 1.13.11.19). Catalysed by cysteamine dioxygenase: 116433371.
Deoxycytidine <=> Deoxyuridine. Deoxycytidine + H2O <=> Deoxyuridine + Ammonia (R02485, EC 3.5.4.5). Catalysed by cytidine deaminase: 116434703.
Deoxyuridine <=> dUMP. ATP + Deoxyuridine <=> ADP + dUMP (R02099, EC 2.7.1.145). Catalysed by deoxynucleoside kinase: dnk.
Deoxyuridine <=> dUMP. dUMP + H2O <=> Deoxyuridine + Orthophosphate (R02102, EC 3.1.3.5, 3.1.3.89). Catalysed by 5'-nucleotidase: Nt5b; 5'-deoxynucleotidase: 116430895; 5'-nucleotidase: 116426969.
Deoxyuridine <=> Uracil. Deoxyuridine + Orthophosphate <=> Uracil + 2-Deoxy-D-ribose 1-phosphate (R02484, EC 2.4.2.3, 2.4.2.1). Catalysed by uridine phosphorylase: 116427626; purine-nucleoside phosphorylase: 116424115.
Cinnamoyl-CoA <=> trans-Cinnamate. ATP + trans-Cinnamate + CoA <=> AMP + Diphosphate + Cinnamoyl-CoA (R02255, EC 6.2.1.12). Catalysed by 4-coumarate--CoA ligase: 116424392.
(R)-Lactaldehyde <=> Methylglyoxal. (R)-Lactaldehyde + NAD+ <=> Methylglyoxal + NADH + H+ (R02527, EC 1.1.1.79). Catalysed by glyoxylate/hydroxypyruvate reductase: 116429562, 116430913.
Prostaglandin F2alpha <=> Prostaglandin E2. Prostaglandin F2alpha + NADP+ <=> Prostaglandin E2 + NADPH + H+ (R02581, EC 1.1.1.184, 1.1.1.189). Catalysed by carbonyl reductase 1: 116424066.
Prostaglandin E2 <=> Prostaglandin H2. Prostaglandin H2 <=> Prostaglandin E2 (R02265, EC 5.3.99.3). Catalysed by microsomal prostaglandin-E synthase 2: Su(P) (116426401); cytosolic prostaglandin-E synthase: p23 (116424630).
N-Trimethyl-2-aminoethylphosphonate <=> CMP-N-trimethyl-2-aminoethylphosphonate. CTP + N-Trimethyl-2-aminoethylphosphonate <=> Diphosphate + CMP-N-trimethyl-2-aminoethylphosphonate (R02590, EC 2.7.7.15). Catalysed by choline-phosphate cytidylyltransferase: 116426425.
CMP-N-trimethyl-2-aminoethylphosphonate <=> Diacylglyceryl-N-trimethyl-2-aminoethylphosphonate. CMP-N-trimethyl-2-aminoethylphosphonate + 1,2-Diacyl-sn-glycerol <=> CMP + Diacylglyceryl-N-trimethyl-2-aminoethylphosphonate (R04922, EC 2.7.8.2). Catalysed by choline/ethanolamine phosphotransferase: bbc.
beta-D-Fructose 2,6-bisphosphate <=> beta-D-Fructose 6-phosphate. beta-D-Fructose 2,6-bisphosphate + H2O <=> beta-D-Fructose 6-phosphate + Orthophosphate (R02731, EC 3.1.3.46). Catalysed by 6-phosphofructo-2-kinase / fructose-2,6-biphosphatase 3: 116432724.
beta-D-Fructose 6-phosphate <=> alpha-D-Glucose 6-phosphate. alpha-D-Glucose 6-phosphate <=> beta-D-Fructose 6-phosphate (R02740, EC 5.3.1.9). Catalysed by glucose-6-phosphate isomerase: Pgi.
2-Deoxy-D-ribose 1-phosphate <=> 2-Deoxy-D-ribose 5-phosphate (R02749, EC 5.4.2.7). Catalysed by phosphoglucomutase / phosphopentomutase: Pgm2a.
2-Deoxy-D-ribose 5-phosphate <=> D-Glyceraldehyde 3-phosphate. 2-Deoxy-D-ribose 5-phosphate <=> D-Glyceraldehyde 3-phosphate + Acetaldehyde (R01066, EC 4.1.2.4). Catalysed by deoxyribose-phosphate aldolase: Dera (116428409).
2-Deoxy-D-ribose 5-phosphate <=> Deoxyribose. 2-Deoxy-D-ribose 5-phosphate + ADP <=> Deoxyribose + ATP (R02750, EC 2.7.1.15). Catalysed by ribokinase: 116431890.
P1,P4-Bis(5'-xanthosyl) tetraphosphate <=> XTP. P1,P4-Bis(5'-xanthosyl) tetraphosphate + H2O <=> XTP + Xanthosine 5'-phosphate (R02805, EC 3.6.1.17). Catalysed by bis(5'-nucleosidyl)-tetraphosphatase: Apf.
XTP <=> Xanthosine 5'-phosphate. XTP + H2O <=> Xanthosine 5'-phosphate + Diphosphate (R02720, EC 3.6.1.66). Catalysed by XTP/dITP diphosphohydrolase: 116428451.
Pantetheine <=> Pantetheine 4'-phosphate. ATP + Pantetheine <=> ADP + Pantetheine 4'-phosphate (R02971, EC 2.7.1.33). Catalysed by type II pantothenate kinase: fbl.
5(S)-HPETE <=> 5(S)-HETE. 2 Glutathione + 5(S)-HPETE <=> Glutathione disulfide + 5(S)-HETE + H2O (R07034, EC 1.11.1.12). Catalysed by phospholipid-hydroperoxide glutathione peroxidase: 116432653.
3-Mercaptolactate <=> Mercaptopyruvate. 3-Mercaptolactate + NAD+ <=> Mercaptopyruvate + NADH + H+ (R03104, EC 1.1.1.27). Catalysed by L-lactate dehydrogenase: 116424933, 116424934, 116424935, 116424944.
4-Trimethylammoniobutanal <=> 4-Trimethylammoniobutanoate. 4-Trimethylammoniobutanal + NAD+ + H2O <=> 4-Trimethylammoniobutanoate + NADH + H+ (R03283, EC 1.2.1.3). Catalysed by aldehyde dehydrogenase (NAD+): Aldh, 116435209; aldehyde dehydrogenase family 7 member A1: Aldh7A1.
Pseudouridine <=> Pseudouridine 5'-phosphate. ATP + Pseudouridine <=> ADP + Pseudouridine 5'-phosphate (R03315, EC 2.7.1.83). Catalysed by pseudouridylate synthase / pseudouridine kinase: 116433651.
Protein lysine <=> Procollagen 5-hydroxy-L-lysine. Protein lysine + 2-Oxoglutarate + Oxygen <=> Procollagen 5-hydroxy-L-lysine + Succinate + CO2 (R03376, EC 1.14.11.4). Catalysed by procollagen-lysine,2-oxoglutarate 5-dioxygenase, invertebrate: Plod (116425571).
Procollagen 5-hydroxy-L-lysine <=> 5-(D-Galactosyloxy)-L-lysine-procollagen. UDP-alpha-D-galactose + Procollagen 5-hydroxy-L-lysine <=> UDP + 5-(D-Galactosyloxy)-L-lysine-procollagen (R03380, EC 2.4.1.50). Catalysed by collagen beta-1,O-galactosyltransferase: 116430447.
L-Hydroxylysine <=> 5-Phosphooxy-L-lysine. GTP + L-Hydroxylysine <=> GDP + 5-Phosphooxy-L-lysine (R03378, EC 2.7.1.81). Catalysed by hydroxylysine kinase: 116426927.
1D-myo-Inositol 3,4,5,6-tetrakisphosphate <=> 1D-myo-Inositol 1,3,4,5,6-pentakisphosphate. ATP + 1D-myo-Inositol 3,4,5,6-tetrakisphosphate <=> ADP + 1D-myo-Inositol 1,3,4,5,6-pentakisphosphate (R03479, EC 2.7.1.134). Catalysed by inositol-1,3,4-trisphosphate 5/6-kinase / inositol-tetrakisphosphate 1-kinase: 116426113.
Phylloquinone <=> Vitamin K1 epoxide. Phylloquinone + Oxidized dithiothreitol + H2O <=> Vitamin K1 epoxide + Dithiothreitol (R03511, EC 1.17.4.4). Catalysed by vitamin-K-epoxide reductase (warfarin-sensitive): Vkor (116428177).
Vitamin K1 epoxide <=> Phylloquinol. Gla protein + Vitamin K1 epoxide + H2O <=> Gla protein precursor + Phylloquinol + CO2 + Oxygen (R05144, EC 4.1.1.90). Catalysed by vitamin K-dependent gamma-carboxylase: GC (116430835).
2-Hydroxyglutarate <=> 2-Oxoglutarate. 2-Hydroxyglutarate + FAD <=> 2-Oxoglutarate + FADH2 (R03534, EC 1.1.99.2). Catalysed by 2-hydroxyglutarate dehydrogenase: L2HGDH (116432498).
Carbamate <=> Carbamoyl phosphate. ATP + Carbamate <=> ADP + Carbamoyl phosphate (R01395, EC 6.3.5.5). Catalysed by carbamoyl-phosphate synthase / aspartate carbamoyltransferase / dihydroorotase: rudimentary.
Hydrogen selenide <=> Selenophosphoric acid. ATP + Hydrogen selenide + H2O <=> AMP + Selenophosphoric acid + Orthophosphate (R03595, EC 2.7.9.3). Catalysed by selenide, water dikinase: Sps1 (116435079).
Selenophosphoric acid <=> L-Selenocysteinyl-tRNA(Sec). O-Phosphoseryl-tRNA(Sec) + Selenophosphoric acid + H2O <=> L-Selenocysteinyl-tRNA(Sec) + 2 Orthophosphate (R08224, EC 2.9.1.2). Catalysed by O-phospho-L-seryl-tRNASec:L-selenocysteinyl-tRNA synthase: SecS (116431474).
Linoleate <=> Phosphatidylcholine. Phosphatidylcholine + H2O <=> 1-Acyl-sn-glycero-3-phosphocholine + Linoleate (R07064, EC 3.1.1.4). Catalysed by secretory phospholipase A2: 116426717, GXIVsPLA2, 116427502, 116429520; calcium-independent phospholipase A2: iPLA2-VIA.
Glutaminyl-tRNA <=> L-Glutamine. ATP + L-Glutamine + tRNA(Gln) <=> AMP + Diphosphate + Glutaminyl-tRNA (R03652, EC 6.1.1.18). Catalysed by glutaminyl-tRNA synthetase: GlnRS (116424777).
2-Dehydro-3-deoxy-L-fuconate <=> L-Fuconate. L-Fuconate <=> 2-Dehydro-3-deoxy-L-fuconate + H2O (R03688, EC 4.2.1.68). Catalysed by L-fuconate dehydratase: 116430297.
Tryparedoxin <=> Tryparedoxin disulfide. 2'-Deoxyribonucleoside diphosphate + Tryparedoxin disulfide + H2O <=> Ribonucleoside diphosphate + Tryparedoxin (R08363, EC 1.17.4.1). Catalysed by ribonucleoside-diphosphate reductase subunit M1: RnrL; ribonucleoside-diphosphate reductase subunit M2: RnrS.
